1415775.6 (emmamglass/Bacterial_Pathogens_GENRE_Database): Phenylpropanoid biosynthesis
Organism: Clostridium baratii str. Sullivan
4 reactions and 3 genes.
The model file names no subsystems; reactions are grouped by the subsystem or pathway that their identifiers have in BiGG, VMH, KEGG or MetaCyc, so a group may be only a fragment of its pathway.
Gene identifiers with a prefix, such as cbv:U729_2101, appear to be sequence matches in KEGG and can belong to other species.

1. phenylacrylic acid decarboxylase, EC 4.1.1.-
   4-Coumarate + H+ -> 4-Vinylphenol + CO2  (cytosol)
   Genes: cbv:U729_2101

2. rxn02415, EC 4.1.1.-
   Caffeate + H+ -> 3,4-Dihydroxystyrene + CO2  (cytosol)
   Genes: cbv:U729_2101

3. S-Adenosyl-L-Methionine:Caffeoyl-Coa 3-O-Methyltransferase, EC 2.1.1.104
   5-Hydroxyferuloyl-CoA + S-Adenosyl-L-methionine <-> Sinapoyl-CoA + S-Adenosyl-homocysteine + H+  (cytosol)
   Genes: bce:BC4378

4. Beta-D-Glucosyl-2-Coumarinate Glucohydrolase, EC 3.2.1.21
   beta-D-Glucosyl-2-coumarinate + H2O <-> 2-Coumarinate + beta-D-Glucose  (cytosol)
   Genes: now:GBF35_11770

Genes: cbv:U729_2101, bce:BC4378, now:GBF35_11770